Cardiolipin Biosynthesis CL(a-13:0/a-25:0/i-19:0/18:2(9Z,11Z))[rac] (SMP0425811)

Organism: Mus musculus
Category: Metabolite Pathway / Metabolic

Description
Cardiolipin (CL) is an important component of the inner mitochondrial membrane where it constitutes about 20% of the total lipid composition. It is essential for the optimal function of numerous enzymes that are involved in mitochondrial energy metabolism (Wikipedia). Cardiolipin biosynthesis occurs mainly in the mitochondria, but there also exists an alternative synthesis route for CDP-diacylglycerol that takes place in the endoplasmic reticulum. This second route may supplement this pathway. All membrane-localized enzymes are coloured dark green in the image. First, dihydroxyacetone phosphate (or glycerone phosphate) from glycolysis is used by the cytosolic enzyme glycerol-3-phosphate dehydrogenase [NAD(+)] to synthesize sn-glycerol 3-phosphate. Second, the mitochondrial outer membrane enzyme glycerol-3-phosphate acyltransferase esterifies an acyl-group to the sn-1 position of sn-glycerol 3-phosphate to form 1-acyl-sn-glycerol 3-phosphate (lysophosphatidic acid or LPA). Third, the enzyme 1-acyl-sn-glycerol-3-phosphate acyltransferase converts LPA into phosphatidic acid (PA or 1,2-diacyl-sn-glycerol 3-phosphate) by esterifying an acyl-group to the sn-2 position of the glycerol backbone. PA is then transferred to the inner mitochondrial membrane to continue cardiolipin synthesis. Fourth, magnesium-dependent phosphatidate cytidylyltransferase catalyzes the conversion of PA into CDP-diacylglycerol. Fifth, CDP-diacylglycerol--glycerol-3-phosphate 3-phosphatidyltransferase synthesizes phosphatidylglycerophosphate (PGP). Sixth, phosphatidylglycerophosphatase and protein-tyrosine phosphatase dephosphorylates PGP to form phosphatidylglycerol (PG). Last, cardiolipin synthase catalyzes the synthesis of cardiolipin by transferring a phosphatidyl group from a second CDP-diacylglycerol to PG. It requires a divalent metal cation cofactor.

References
PMID 3027100, PMID 3755721, PMID 3015943, PMID 1721057, PMID 16682971, PMID 16141072